bin3.fa_assembly.RAST.mdl (vicru93/Community-scale-metabolic-modelling-in-AD): Oxidative Phosphorylation
Organism: an organism or community that the file does not name
3 reactions and 4 genes.
The model file names no subsystems; reactions are grouped by the subsystem or pathway that their identifiers have in BiGG, VMH, KEGG or MetaCyc, so a group may be only a fragment of its pathway.

1. NADH dehydrogenase (menaquinone-8 & 0 protons), EC 1.6.5.3
   NADH + H+ + Menaquinone 8 → NAD + Menaquinol 8  (cytosol)
   Genes: bin3.fa_assembly.RAST.CDS.384 and bin3.fa_assembly.RAST.CDS.384_mRNA

2. quinone reductase, EC 1.6.5.2, 1.6.5.3
   NADH + H+ + 2-Demethylmenaquinone 8 → NAD + 2-Demethylmenaquinol 8  (cytosol)
   Genes: bin3.fa_assembly.RAST.CDS.384 and bin3.fa_assembly.RAST.CDS.384_mRNA

3. polyphosphate kinase, EC 2.7.4.1
   ATP + PPi + H+ ⇌ ADP + Triphosphate  (cytosol)
   Genes: bin3.fa_assembly.RAST.CDS.708_mRNA and bin3.fa_assembly.RAST.CDS.708